De Novo Triacylglycerol Biosynthesis TG(18:1(11Z)/18:1(9Z)/22:6(4Z,7Z,10Z,13Z,16Z,19Z)) (SMP0021848, PW022723)

Organism: Homo sapiens
Category: Metabolite Pathway / Metabolic

Summary:
A triglyceride (TG, triacylglycerol, TAG, or triacylglyceride) is an ester derived from glycerol and three fatty acids. Triglycerides are the main constituents of body fat in humans and other animals, as well as vegetable fat. They are also present in the blood to enable the bidirectional transference of adipose fat and blood glucose from the liver, and are a major component of human skin oils. (Wikipedia) De novo biosynthesis of triglycerides is also known as the phosphatidic acid pathway, and it is mainly associated with the liver and adipose tissue. All membrane-localized enzymes are coloured dark green in the image. First, dihydroxyacetone phosphate (or glycerone phosphate) from glycolysis is used by the cytosolic enzyme glycerol-3-phosphate dehydrogenase [NAD(+)] to synthesize sn-glycerol 3-phosphate. Second, the mitochondrial outer membrane enzyme glycerol-3-phosphate acyltransferase esterifies an acyl-group to the sn-1 position of sn-glycerol 3-phosphate to form 1-acyl-sn-glycerol 3-phosphate (lysophosphatidic acid or LPA). The next three steps are localized to the endoplasmic reticulum membrane. The enzyme 1-acyl-sn-glycerol-3-phosphate acyltransferase converts LPA into phosphatidic acid (1,2-diacyl-sn-glycerol 3-phosphate) by esterifying an acyl-group to the sn-2 position of the glycerol backbone. Next, magnesium-dependent phosphatidate phosphatase catalyzes the conversion of phosphatidic acid into diacylglycerol. Last, the enzyme diacylglycerol O-acyltransferase synthesizes triacylglycerol from diacylglycerol and a fatty acyl-CoA.

Proteins:
Glycerol-3-phosphate acyltransferase 1, mitochondrial (GPAM, Q9HCL2); Glycerol-3-phosphate dehydrogenase [NAD(+)], cytoplasmic (GPD1, P21695); 1-acyl-sn-glycerol-3-phosphate acyltransferase alpha (AGPAT1, Q99943); Diacylglycerol O-acyltransferase 1 (DGAT1, O75907); Phosphatidate phosphatase LPIN1 (LPIN1, Q14693)

Metabolites:
Coenzyme A; DG(18:1(11Z)/18:1(9Z)/0:0); Dihydroxyacetone phosphate; Docosahexaenoyl-CoA; Glycerol 3-phosphate; Hydrogen Ion; LPA(18:1(11Z)/0:0); NAD; NADH; Oleoyl-CoA; PA(18:1(11Z)/18:1(9Z)); Phosphate; TG(18:1(11Z)/18:1(9Z)/22:6(4Z,7Z,10Z,13Z,16Z,19Z)); Water; cis-Vaccenoyl-CoA

Reactions:
1. NADH + Dihydroxyacetone phosphate + Hydrogen Ion => NAD + Glycerol 3-phosphate; catalysed by Glycerol-3-phosphate dehydrogenase [NAD(+)], cytoplasmic (GPD1)
2. Glycerol 3-phosphate + cis-Vaccenoyl-CoA => Coenzyme A + LPA(18:1(11Z)/0:0); catalysed by Glycerol-3-phosphate acyltransferase 1, mitochondrial (GPAM)
3. Oleoyl-CoA + LPA(18:1(11Z)/0:0) => Coenzyme A + PA(18:1(11Z)/18:1(9Z)); catalysed by 1-acyl-sn-glycerol-3-phosphate acyltransferase alpha (AGPAT1)
4. Water + PA(18:1(11Z)/18:1(9Z)) => DG(18:1(11Z)/18:1(9Z)/0:0) + Phosphate; catalysed by Phosphatidate phosphatase LPIN1 (LPIN1)
5. Docosahexaenoyl-CoA + DG(18:1(11Z)/18:1(9Z)/0:0) => Coenzyme A + TG(18:1(11Z)/18:1(9Z)/22:6(4Z,7Z,10Z,13Z,16Z,19Z)); catalysed by Diacylglycerol O-acyltransferase 1 (DGAT1)

Linked pathways:
Glycolysis via Dihydroxyacetone phosphate

References:
PMID 18238778, PMID 21873652, PMID 16214399, PMID 8944226, PMID 24549054, PMID 7772607, PMID 14702039, PMID 17974005